A KEGG organism pathway
Organism: Thalassospira xiamenensis (Prokaryotes > Bacteria > Alphaproteobacteria > Thalassospira)
Genes are placed on KEGG's reference pathway by orthology. The organism may not use every step.

## Reaction sequence 1
(1) alpha-D-Glucose => alpha-D-Glucose 6-phosphate. ATP + alpha-D-Glucose <=> ADP + alpha-D-Glucose 6-phosphate (R01786, EC 2.7.1.2). Catalysed by glucokinase: glk (TH3_05750).
(2) alpha-D-Glucose 6-phosphate <=> D-Fructose 6-phosphate (R13199, EC 5.3.1.9). Catalysed by glucose-6-phosphate isomerase: TH3_10770.
(3) D-Fructose 6-phosphate => D-Fructose 1,6-bisphosphate. ATP + D-Fructose 6-phosphate <=> ADP + D-Fructose 1,6-bisphosphate (R00756, EC 2.7.1.11). Catalysed by ATP-dependent phosphofructokinase / diphosphate-dependent phosphofructokinase: TH3_14620.
(4) D-Fructose 1,6-bisphosphate <=> Glycerone phosphate + D-Glyceraldehyde 3-phosphate (R01068, EC 4.1.2.13). Catalysed by fructose-bisphosphate aldolase, class II: TH3_09600.
(5) Glycerone phosphate <=> D-Glyceraldehyde 3-phosphate. D-Glyceraldehyde 3-phosphate <=> Glycerone phosphate (R01015, EC 5.3.1.1). Catalysed by triosephosphate isomerase (TIM): TH3_10355.
(6) D-Glyceraldehyde 3-phosphate <=> 3-Phospho-D-glyceroyl phosphate. D-Glyceraldehyde 3-phosphate + Orthophosphate + NAD+ <=> 3-Phospho-D-glyceroyl phosphate + NADH + H+ (R01061, EC 1.2.1.12). Catalysed by glyceraldehyde 3-phosphate dehydrogenase (phosphorylating): TH3_07085.
(7) 3-Phospho-D-glyceroyl phosphate <=> 3-Phospho-D-glycerate. ATP + 3-Phospho-D-glycerate <=> ADP + 3-Phospho-D-glyceroyl phosphate (R01512, EC 2.7.2.3). Catalysed by phosphoglycerate kinase: pgk (TH3_01775).
(8) 3-Phospho-D-glycerate <=> 2-Phospho-D-glycerate. 2-Phospho-D-glycerate <=> 3-Phospho-D-glycerate (R01518, EC 5.4.2.12). Catalysed by 2,3-bisphosphoglycerate-independent phosphoglycerate mutase: TH3_01835.
(9) 2-Phospho-D-glycerate <=> Phosphoenolpyruvate. 2-Phospho-D-glycerate <=> Phosphoenolpyruvate + H2O (R00658, EC 4.2.1.11). Catalysed by enolase 1/2/3: TH3_10335.
(10) Phosphoenolpyruvate => Pyruvate. ATP + Pyruvate <=> ADP + Phosphoenolpyruvate (R00200, EC 2.7.1.40). Catalysed by pyruvate kinase: TH3_07860.

## Reaction sequence 2
(1) Acetyl-CoA + Oxaloacetate <=> Citrate. Citrate + CoA <=> Acetyl-CoA + H2O + Oxaloacetate (R00351, EC 2.3.3.1). Catalysed by citrate synthase: TH3_08255, TH3_10430, TH3_19505.
(2) Citrate => Isocitrate. Citrate <=> cis-Aconitate + H2O (R01325, EC 4.2.1.3). Catalysed by aconitate hydratase: TH3_17195. Then: Isocitrate <=> cis-Aconitate + H2O (R01900, EC 4.2.1.3). Catalysed by aconitate hydratase: TH3_17195. Alternatively: Citrate <=> Isocitrate (R01324, EC 4.2.1.3). Catalysed by aconitate hydratase: TH3_17195.
(3) Isocitrate => 2-Oxoglutarate. Isocitrate + NADP+ <=> Oxalosuccinate + NADPH + H+ (R01899, EC 1.1.1.42). Catalysed by isocitrate dehydrogenase: TH3_04170. Then: Oxalosuccinate <=> 2-Oxoglutarate + CO2 (R00268, EC 1.1.1.42). Catalysed by isocitrate dehydrogenase: TH3_04170. Alternatively: Isocitrate + NADP+ <=> 2-Oxoglutarate + CO2 + NADPH + H+ (R00267, EC 1.1.1.42). Catalysed by isocitrate dehydrogenase: TH3_04170.
(4) 2-Oxoglutarate + Enzyme N6-(lipoyl)lysine => [Dihydrolipoyllysine-residue succinyltransferase] S-succinyldihydrolipoyllysine. 2-Oxoglutarate + Thiamin diphosphate <=> 3-Carboxy-1-hydroxypropyl-ThPP + CO2 (R00621, EC 1.2.4.2). Catalysed by 2-oxoglutarate dehydrogenase E1 component: sucA (TH3_01290). Then: 3-Carboxy-1-hydroxypropyl-ThPP + Enzyme N6-(lipoyl)lysine <=> [Dihydrolipoyllysine-residue succinyltransferase] S-succinyldihydrolipoyllysine + Thiamin diphosphate (R03316, EC 1.2.4.2). Catalysed by 2-oxoglutarate dehydrogenase E1 component: sucA. Alternatively: 2-Oxoglutarate + Enzyme N6-(lipoyl)lysine <=> [Dihydrolipoyllysine-residue succinyltransferase] S-succinyldihydrolipoyllysine + CO2 (R01700, EC 1.2.4.2). Catalysed by 2-oxoglutarate dehydrogenase E1 component: sucA.
(5) [Dihydrolipoyllysine-residue succinyltransferase] S-succinyldihydrolipoyllysine => Succinyl-CoA + Enzyme N6-(dihydrolipoyl)lysine. Succinyl-CoA + Enzyme N6-(dihydrolipoyl)lysine <=> CoA + [Dihydrolipoyllysine-residue succinyltransferase] S-succinyldihydrolipoyllysine (R02570, EC 2.3.1.61). Catalysed by 2-oxoglutarate dehydrogenase E2 component (dihydrolipoamide succinyltransferase): TH3_01285.
(6) Enzyme N6-(dihydrolipoyl)lysine => Enzyme N6-(lipoyl)lysine. Enzyme N6-(dihydrolipoyl)lysine + NAD+ <=> Enzyme N6-(lipoyl)lysine + NADH + H+ (R07618, EC 1.8.1.4). Catalysed by dihydrolipoyl dehydrogenase: TH3_01280, TH3_10310.
(7) Succinyl-CoA <=> Succinate. ATP + Succinate + CoA <=> ADP + Orthophosphate + Succinyl-CoA (R00405, EC 6.2.1.5). Catalysed by succinyl-CoA synthetase alpha subunit: TH3_01295; succinyl-CoA synthetase beta subunit: TH3_01300.
(8) Succinate <=> Fumarate. Quinone + Succinate <=> Hydroquinone + Fumarate (R02164, EC 1.3.5.1). Catalysed by succinate dehydrogenase flavoprotein subunit: sdhA (TH3_18430); succinate dehydrogenase iron-sulfur subunit: TH3_18425; succinate dehydrogenase cytochrome b subunit: TH3_18440; succinate dehydrogenase membrane anchor subunit: TH3_18435.
(9) Fumarate <=> (S)-Malate. (S)-Malate <=> Fumarate + H2O (R01082, EC 4.2.1.2). Catalysed by fumarate hydratase, class I: TH3_05295; fumarate hydratase, class II: fumC (TH3_03210).
(10) (S)-Malate <=> Oxaloacetate. (S)-Malate + NAD+ <=> Oxaloacetate + NADH + H+ (R00342, EC 1.1.1.37). Catalysed by malate dehydrogenase: TH3_01305.

## Reaction sequence 3
(1) D-Fructose 6-phosphate + D-Glyceraldehyde 3-phosphate <=> D-Erythrose 4-phosphate + D-Xylulose 5-phosphate (R01067, EC 2.2.1.1). Catalysed by transketolase: TH3_07090.
(2) D-Erythrose 4-phosphate + D-Fructose 6-phosphate <=> Sedoheptulose 7-phosphate + D-Glyceraldehyde 3-phosphate. Sedoheptulose 7-phosphate + D-Glyceraldehyde 3-phosphate <=> D-Erythrose 4-phosphate + D-Fructose 6-phosphate (R08575, EC 2.2.1.2). Catalysed by transaldolase: TH3_01390.
(3) Sedoheptulose 7-phosphate + D-Glyceraldehyde 3-phosphate <=> D-Ribose 5-phosphate + D-Xylulose 5-phosphate (R01641, EC 2.2.1.1). Catalysed by transketolase: TH3_07090.
(4) D-Xylulose 5-phosphate <=> D-Ribulose 5-phosphate. D-Ribulose 5-phosphate <=> D-Xylulose 5-phosphate (R01529, EC 5.1.3.1). Catalysed by ribulose-phosphate 3-epimerase: TH3_19180.
(5) D-Ribulose 5-phosphate <=> D-Ribose 5-phosphate. D-Ribose 5-phosphate <=> D-Ribulose 5-phosphate (R01056, EC 5.3.1.6). Catalysed by ribose 5-phosphate isomerase B: TH3_10025.

## Reaction sequence 4
(1) beta-D-Glucose 6-phosphate => D-Glucono-1,5-lactone 6-phosphate. beta-D-Glucose 6-phosphate + NADP+ <=> D-Glucono-1,5-lactone 6-phosphate + NADPH + H+ (R02736, EC 1.1.1.363, 1.1.1.49). Catalysed by glucose-6-phosphate 1-dehydrogenase: TH3_05735.
(2) D-Glucono-1,5-lactone 6-phosphate => 6-Phospho-D-gluconate. D-Glucono-1,5-lactone 6-phosphate + H2O <=> 6-Phospho-D-gluconate (R02035, EC 3.1.1.31). Catalysed by 6-phosphogluconolactonase: TH3_05740.
(3) 6-Phospho-D-gluconate => 2-Dehydro-3-deoxy-6-phospho-D-gluconate. 6-Phospho-D-gluconate <=> 2-Dehydro-3-deoxy-6-phospho-D-gluconate + H2O (R02036, EC 4.2.1.12). Catalysed by phosphogluconate dehydratase: TH3_05745.
(4) 2-Dehydro-3-deoxy-6-phospho-D-gluconate <=> D-Glyceraldehyde 3-phosphate + Pyruvate (R05605, EC 4.1.2.14). Catalysed by 2-dehydro-3-deoxyphosphogluconate aldolase / (4S)-4-hydroxy-2-oxoglutarate aldolase: TH3_05755.

## Reaction sequence 5
(1) Glycine + Lipoylprotein <=> [Protein]-S8-aminomethyldihydrolipoyllysine + CO2 (R03425, EC 1.4.4.2). Catalysed by glycine cleavage system P protein (glycine dehydrogenase) subunit 1: TH3_17545; glycine cleavage system P protein (glycine dehydrogenase) subunit 2: TH3_17540.
(2) [Protein]-S8-aminomethyldihydrolipoyllysine + Tetrahydrofolate <=> Dihydrolipoylprotein + 5,10-Methylenetetrahydrofolate + Ammonia (R04125, EC 2.1.2.10). Catalysed by glycine cleavage system T protein (aminomethyltransferase): TH3_17555.
(3) Dihydrolipoylprotein => Lipoylprotein. Dihydrolipoylprotein + NAD+ <=> Lipoylprotein + NADH + H+ (R03815, EC 1.8.1.4). Catalysed by dihydrolipoyl dehydrogenase: TH3_01280, TH3_10310.
(4) From the substrate of step 2: Glycine + Tetrahydrofolate => Ammonia + 5,10-Methylenetetrahydrofolate. Glycine + Tetrahydrofolate + NAD+ <=> 5,10-Methylenetetrahydrofolate + Ammonia + CO2 + NADH + H+ (R01221, EC 1.4.1.27). Catalysed by glycine cleavage system P protein (glycine dehydrogenase) subunit 1: TH3_17545; glycine cleavage system P protein (glycine dehydrogenase) subunit 2: TH3_17540; dihydrolipoyl dehydrogenase: TH3_01280, TH3_10310; glycine cleavage system T protein (aminomethyltransferase): TH3_17555; glycine cleavage system H protein: TH3_17550.

## Reaction sequence 6
(1) 3-Phospho-D-glycerate => 3-Phosphonooxypyruvate. 3-Phospho-D-glycerate + NAD+ <=> 3-Phosphonooxypyruvate + NADH + H+ (R01513, EC 1.1.1.95). Catalysed by D-3-phosphoglycerate dehydrogenase / 2-oxoglutarate reductase: TH3_11730, TH3_12015.
(2) 3-Phosphonooxypyruvate => O-Phospho-L-serine. O-Phospho-L-serine + 2-Oxoglutarate <=> 3-Phosphonooxypyruvate + L-Glutamate (R04173, EC 2.6.1.52). Catalysed by phosphoserine aminotransferase: TH3_08605.
(3) O-Phospho-L-serine => L-Serine. O-Phospho-L-serine + H2O <=> L-Serine + Orthophosphate (R00582, EC 3.1.3.3). Catalysed by phosphoserine phosphatase: TH3_15125; phosphoserine phosphatase: TH3_00790.

## Reaction sequence 7
(1) Propanoyl-CoA => (S)-Methylmalonyl-CoA. ATP + Propanoyl-CoA + HCO3- <=> ADP + Orthophosphate + (S)-Methylmalonyl-CoA (R01859, EC 6.4.1.3). Catalysed by propionyl-CoA carboxylase alpha subunit: TH3_06220; propionyl-CoA carboxylase beta subunit: TH3_06215.
(2) (S)-Methylmalonyl-CoA => (R)-Methylmalonyl-CoA. (R)-Methylmalonyl-CoA <=> (S)-Methylmalonyl-CoA (R02765, EC 5.1.99.1). Catalysed by methylmalonyl-CoA/ethylmalonyl-CoA epimerase: TH3_10550.
(3) (R)-Methylmalonyl-CoA <=> Succinyl-CoA (R00833, EC 5.4.99.2). Catalysed by methylmalonyl-CoA mutase: TH3_18095, TH3_18100.

## Reaction sequence 8
(1) L-Serine => O-Acetyl-L-serine. L-Serine + Acetyl-CoA <=> O-Acetyl-L-serine + CoA (R00586, EC 2.3.1.30). Catalysed by serine O-acetyltransferase: TH3_11845.
(2) O-Acetyl-L-serine + Hydrogen sulfide => L-Cysteine. O-Acetyl-L-serine + Hydrogen sulfide <=> L-Cysteine + Acetate (R00897, EC 2.5.1.47). Catalysed by cysteine synthase: TH3_08450, TH3_12440, TH3_20295.

## Reaction sequence 9
(1) Acetyl-CoA <=> Acetyl phosphate. Acetyl-CoA + Orthophosphate <=> CoA + Acetyl phosphate (R00230, EC 2.3.1.8). Catalysed by phosphate acetyltransferase: TH3_14385.
(2) Acetyl phosphate <=> Acetate. ATP + Acetate <=> ADP + Acetyl phosphate (R00315, EC 2.7.2.1). Catalysed by acetate kinase: TH3_14375.

## Reaction sequence 10
(1) (S)-Malate <=> Pyruvate + CO2. (S)-Malate + NADP+ <=> Pyruvate + CO2 + NADPH + H+ (R00216, EC 1.1.1.40). Catalysed by malate dehydrogenase (oxaloacetate-decarboxylating)(NADP+): TH3_02735, TH3_19850.
(2) Pyruvate => Phosphoenolpyruvate. ATP + Pyruvate + Orthophosphate <=> AMP + Phosphoenolpyruvate + Diphosphate (R00206, EC 2.7.9.1). Catalysed by pyruvate, orthophosphate dikinase: TH3_15320.

## Reaction sequence 11 (genes listed for only part of it)
(1) Acetyl-CoA <=> Acetoacetyl-CoA. 2 Acetyl-CoA <=> CoA + Acetoacetyl-CoA (R00238, EC 2.3.1.9). Catalysed by acetyl-CoA C-acetyltransferase: TH3_16740, TH3_18540.
(2) Acetoacetyl-CoA <=> (R)-3-Hydroxybutanoyl-CoA. (R)-3-Hydroxybutanoyl-CoA + NADP+ <=> Acetoacetyl-CoA + NADPH + H+ (R01977, EC 1.1.1.36). Catalysed by acetoacetyl-CoA reductase: TH3_14395, TH3_16735.
(3) (R)-3-Hydroxybutanoyl-CoA <=> Crotonoyl-CoA. (R)-3-Hydroxybutanoyl-CoA <=> Crotonoyl-CoA + H2O (R03027, EC 4.2.1.55). Catalysed by 3-hydroxybutyryl-CoA dehydratase: TH3_16910.
(4) Crotonoyl-CoA => (2S)-Ethylmalonyl-CoA. (2S)-Ethylmalonyl-CoA + NADP+ <=> Crotonoyl-CoA + CO2 + NADPH + H+ (R09291, EC 1.3.1.85). Catalysed by crotonyl-CoA carboxylase/reductase: TH3_17595.
(5) (2S)-Ethylmalonyl-CoA <=> (2R)-Ethylmalonyl-CoA (R09979, EC 5.1.99.1). Catalysed by methylmalonyl-CoA/ethylmalonyl-CoA epimerase: TH3_10550.
(6) (2R)-Ethylmalonyl-CoA <=> (2S)-Methylsuccinyl-CoA (R09292, EC 5.4.99.63). Catalysed by ethylmalonyl-CoA mutase: TH3_17590.
(7) (2S)-Methylsuccinyl-CoA => 2-Methylfumaryl-CoA. (2S)-Methylsuccinyl-CoA + Electron-transferring flavoprotein <=> 2-Methylfumaryl-CoA + Reduced electron-transferring flavoprotein (R09293, EC 1.3.8.12). Catalysed by (2S)-methylsuccinyl-CoA dehydrogenase: TH3_17600.
(8) 2-Methylfumaryl-CoA <=> L-erythro-3-Methylmalyl-CoA. L-erythro-3-Methylmalyl-CoA <=> 2-Methylfumaryl-CoA + H2O (R05076, EC 4.2.1.148). Catalysed by 2-methylfumaryl-CoA hydratase: TH3_18445.
(9) L-erythro-3-Methylmalyl-CoA <=> Propanoyl-CoA + Glyoxylate. Propanoyl-CoA + Glyoxylate <=> L-erythro-3-Methylmalyl-CoA (R00934, EC 4.1.3.24). Catalysed by malyl-CoA/(S)-citramalyl-CoA lyase: TH3_02680.
(10) Glyoxylate <=> L-Malyl-CoA. L-Malyl-CoA <=> Acetyl-CoA + Glyoxylate (R00473, EC 4.1.3.24). Catalysed by malyl-CoA/(S)-citramalyl-CoA lyase: TH3_02680.
(11) L-Malyl-CoA => (S)-Malate. Reaction R10612. No gene is listed for this step.
(12) From the product of step 9: Propanoyl-CoA => (S)-Methylmalonyl-CoA. Reaction R01859 (TH3_06220, TH3_06215), as in step 1 of reaction sequence 7.
(13) (S)-Methylmalonyl-CoA => (R)-Methylmalonyl-CoA. Reaction R02765 (TH3_10550), as in step 2 of reaction sequence 7.
(14) (R)-Methylmalonyl-CoA => Succinyl-CoA. Reaction R00833 (TH3_18095, TH3_18100), as in step 3 of reaction sequence 7.

## Reaction sequence 12 (genes listed for only part of it)
(1) CO2 + D-Ribulose 1,5-bisphosphate => 3-Phospho-D-glycerate. Reaction R00024. No gene is listed for this step.
(2) 3-Phospho-D-glycerate <=> 3-Phospho-D-glyceroyl phosphate. Reaction R01512 (pgk), as in step 7 of reaction sequence 1.
(3) 3-Phospho-D-glyceroyl phosphate <=> D-Glyceraldehyde 3-phosphate. Reaction R01061 (TH3_07085), as in step 6 of reaction sequence 1.
(4) D-Glyceraldehyde 3-phosphate <=> Glycerone phosphate. Reaction R01015 (TH3_10355), as in step 5 of reaction sequence 1.
(5) D-Glyceraldehyde 3-phosphate + Glycerone phosphate <=> D-Fructose 1,6-bisphosphate. Reaction R01068 (TH3_09600), as in step 4 of reaction sequence 1.
(6) D-Fructose 1,6-bisphosphate => D-Fructose 6-phosphate. D-Fructose 1,6-bisphosphate + H2O <=> D-Fructose 6-phosphate + Orthophosphate (R00762, EC 3.1.3.11). Catalysed by fructose-1,6-bisphosphatase II / sedoheptulose-1,7-bisphosphatase: glpX (TH3_08045).
(7) D-Fructose 6-phosphate + D-Glyceraldehyde 3-phosphate <=> D-Erythrose 4-phosphate + D-Xylulose 5-phosphate. Reaction R01067 (TH3_07090), as in step 1 of reaction sequence 3.
(8) D-Erythrose 4-phosphate + Glycerone phosphate => Sedoheptulose 1,7-bisphosphate. Sedoheptulose 1,7-bisphosphate <=> Glycerone phosphate + D-Erythrose 4-phosphate (R01829, EC 4.1.2.13). Catalysed by fructose-bisphosphate aldolase, class II: TH3_09600.
(9) From the product of step 7: D-Erythrose 4-phosphate + D-Fructose 6-phosphate <=> Sedoheptulose 7-phosphate + D-Glyceraldehyde 3-phosphate. Reaction R08575 (TH3_01390), as in step 2 of reaction sequence 3.
(10) From the product of step 8: Sedoheptulose 1,7-bisphosphate => Sedoheptulose 7-phosphate. Sedoheptulose 1,7-bisphosphate + H2O <=> Sedoheptulose 7-phosphate + Orthophosphate (R01845, EC 3.1.3.11, 3.1.3.37). Catalysed by fructose-1,6-bisphosphatase II / sedoheptulose-1,7-bisphosphatase: glpX.
(11) Sedoheptulose 7-phosphate + D-Glyceraldehyde 3-phosphate <=> D-Ribose 5-phosphate + D-Xylulose 5-phosphate. Reaction R01641 (TH3_07090), as in step 3 of reaction sequence 3.
(12) D-Ribose 5-phosphate <=> D-Ribulose 5-phosphate. Reaction R01056 (TH3_10025), as in step 5 of reaction sequence 3.
(13) From the product of step 11: D-Xylulose 5-phosphate <=> D-Ribulose 5-phosphate. Reaction R01529 (TH3_19180), as in step 4 of reaction sequence 3.
(14) D-Ribulose 5-phosphate => D-Ribulose 1,5-bisphosphate. Reaction R01523. No gene is listed for this step.

## Reaction sequence 13 (genes listed for only part of it)
(1) Acetyl-CoA => Malonyl-CoA. ATP + Acetyl-CoA + HCO3- <=> ADP + Orthophosphate + Malonyl-CoA (R00742, EC 6.4.1.2). Catalysed by acetyl-CoA carboxylase, biotin carboxylase subunit: TH3_11995; acetyl-CoA carboxylase carboxyl transferase subunit alpha: TH3_02660; acetyl-CoA carboxylase carboxyl transferase subunit beta: TH3_19600; acetyl-CoA carboxylase biotin carboxyl carrier protein: TH3_11990.
(2) Malonyl-CoA => 3-Oxopropanoate. Reaction R00740. No gene is listed for this step.
(3) 3-Oxopropanoate => 3-Hydroxypropanoate. Reaction R09289. No gene is listed for this step.
(4) 3-Hydroxypropanoate => 3-Hydroxypropionyl-CoA. Reaction R09286. No gene is listed for this step.
(5) 3-Hydroxypropionyl-CoA => Propenoyl-CoA. Reaction R03045. No gene is listed for this step.
(6) Propenoyl-CoA => Propanoyl-CoA. Reaction R00919. No gene is listed for this step.
(7) Propanoyl-CoA => (S)-Methylmalonyl-CoA. Reaction R01859 (TH3_06220, TH3_06215), as in step 1 of reaction sequence 7.
(8) (S)-Methylmalonyl-CoA => (R)-Methylmalonyl-CoA. Reaction R02765 (TH3_10550), as in step 2 of reaction sequence 7.
(9) (R)-Methylmalonyl-CoA => Succinyl-CoA. Reaction R00833 (TH3_18095, TH3_18100), as in step 3 of reaction sequence 7.
(10) Succinyl-CoA <=> Succinate. Reaction R00406. No gene is listed for this step.
(11) Succinate <=> Fumarate. Reaction R02164 (sdhA, TH3_18425, TH3_18440, TH3_18435), as in step 8 of reaction sequence 2.
(12) Fumarate <=> (S)-Malate. Reaction R01082 (TH3_05295, fumC), as in step 9 of reaction sequence 2.
(13) (S)-Malate <=> L-Malyl-CoA. Reaction R00406. No gene is listed for this step.
(14) L-Malyl-CoA <=> Acetyl-CoA + Glyoxylate. Reaction R00473 (TH3_02680), as in step 10 of reaction sequence 11.
(15) From the product of step 6: Propanoyl-CoA <=> L-erythro-3-Methylmalyl-CoA. Reaction R00934 (TH3_02680), as in step 9 of reaction sequence 11.
(16) L-erythro-3-Methylmalyl-CoA <=> 2-Methylfumaryl-CoA. Reaction R05076 (TH3_18445), as in step 8 of reaction sequence 11.
(17) 2-Methylfumaryl-CoA => 3-Methylfumaryl-CoA. Reaction R09283. No gene is listed for this step.
(18) 3-Methylfumaryl-CoA => (3S)-Citramalyl-CoA. Reaction R09282. No gene is listed for this step.
(19) (3S)-Citramalyl-CoA <=> Acetyl-CoA + Pyruvate (R00237, EC 4.1.3.25). Catalysed by malyl-CoA/(S)-citramalyl-CoA lyase: TH3_02680.

## Reaction sequence 14 (genes listed for only part of it)
(1) Glycine => L-Serine. 5,10-Methylenetetrahydrofolate + Glycine + H2O <=> Tetrahydrofolate + L-Serine (R00945, EC 2.1.2.1). Catalysed by glycine hydroxymethyltransferase: TH3_10020.
(2) L-Serine => Hydroxypyruvate. Reaction R00588. No gene is listed for this step.
(3) Hydroxypyruvate => D-Glycerate. Reaction R01388. No gene is listed for this step.
(4) D-Glycerate => 2-Phospho-D-glycerate. D-Glycerate + ATP <=> 2-Phospho-D-glycerate + ADP (R08572, EC 2.7.1.165). Catalysed by glycerate 2-kinase: TH3_06970.
(5) 2-Phospho-D-glycerate <=> Phosphoenolpyruvate. Reaction R00658 (TH3_10335), as in step 9 of reaction sequence 1.
(6) Phosphoenolpyruvate => Oxaloacetate. Reaction R00345. No gene is listed for this step.
(7) Oxaloacetate <=> (S)-Malate. Reaction R00342 (TH3_01305), as in step 10 of reaction sequence 2.
(8) (S)-Malate => L-Malyl-CoA. Reaction R01256. No gene is listed for this step.
(9) L-Malyl-CoA <=> Glyoxylate. Reaction R00473 (TH3_02680), as in step 10 of reaction sequence 11.
(10) Glyoxylate => Glycine. Reaction R00588. No gene is listed for this step.

## Further reactions
  (S)-3-Hydroxybutanoyl-CoA <=> Acetoacetyl-CoA. (S)-3-Hydroxybutanoyl-CoA + NAD+ <=> Acetoacetyl-CoA + NADH + H+ (R01975, EC 1.1.1.35). Catalysed by 3-hydroxyacyl-CoA dehydrogenase: TH3_14070, TH3_19300.
  Pyruvate => Oxaloacetate. ATP + Pyruvate + HCO3- <=> ADP + Orthophosphate + Oxaloacetate (R00344, EC 6.4.1.1). Catalysed by pyruvate carboxylase: TH3_17895.
  beta-D-Glucose 6-phosphate => D-Glucono-1,5-lactone 6-phosphate. beta-D-Glucose 6-phosphate + NAD+ <=> D-Glucono-1,5-lactone 6-phosphate + NADH + H+ (R10907, EC 1.1.1.363). Catalysed by glucose-6-phosphate 1-dehydrogenase: TH3_05735.
  Acetate => Acetyl-CoA. ATP + Acetate + CoA <=> AMP + Diphosphate + Acetyl-CoA (R00235, EC 6.2.1.1). Catalysed by acetyl-CoA synthetase: TH3_00255, TH3_18865.
  10-Formyltetrahydrofolate => 5,10-Methenyltetrahydrofolate. 5,10-Methenyltetrahydrofolate + H2O <=> 10-Formyltetrahydrofolate + H+ (R01655, EC 3.5.4.9). Catalysed by methylenetetrahydrofolate dehydrogenase (NADP+) / methenyltetrahydrofolate cyclohydrolase: TH3_01555.
  5,10-Methenyltetrahydrofolate => 5,10-Methylenetetrahydrofolate. 5,10-Methylenetetrahydrofolate + NADP+ <=> 5,10-Methenyltetrahydrofolate + NADPH (R01220, EC 1.5.1.5). Catalysed by methylenetetrahydrofolate dehydrogenase (NADP+) / methenyltetrahydrofolate cyclohydrolase: TH3_01555.
  5,10-Methylenetetrahydrofolate => 5-Methyltetrahydrofolate. 5-Methyltetrahydrofolate + NAD+ <=> 5,10-Methylenetetrahydrofolate + NADH + H+ (R07168, EC 1.5.1.54). Catalysed by methylenetetrahydrofolate reductase (NADH): TH3_16045.
  Propanoyl-CoA => Propenoyl-CoA. Electron-transferring flavoprotein + Propanoyl-CoA <=> Reduced electron-transferring flavoprotein + Propenoyl-CoA (R04432, EC 1.3.8.1). Catalysed by butyryl-CoA dehydrogenase: TH3_18520.
  3-Oxopropanoate => Acetyl-CoA. 3-Oxopropanoate + CoA + NAD+ <=> Acetyl-CoA + CO2 + NADH + H+ (R00705, EC 1.2.1.18, 1.2.1.27). Catalysed by malonate-semialdehyde dehydrogenase (acetylating) / methylmalonate-semialdehyde dehydrogenase: TH3_13800.
  3-Oxopropanoate => Acetyl-CoA. 3-Oxopropanoate + CoA + NADP+ <=> Acetyl-CoA + CO2 + NADPH + H+ (R00706, EC 1.2.1.18). Catalysed by malonate-semialdehyde dehydrogenase (acetylating) / methylmalonate-semialdehyde dehydrogenase: TH3_13800.
  2-Dehydro-3-deoxy-D-gluconate => 2-Dehydro-3-deoxy-6-phospho-D-gluconate. ATP + 2-Dehydro-3-deoxy-D-gluconate <=> ADP + 2-Dehydro-3-deoxy-6-phospho-D-gluconate (R01541, EC 2.7.1.45). Catalysed by 2-dehydro-3-deoxygluconokinase: TH3_10985.
  Oxaloacetate => Phosphoenolpyruvate. ATP + Oxaloacetate <=> ADP + Phosphoenolpyruvate + CO2 (R00341, EC 4.1.1.49). Catalysed by phosphoenolpyruvate carboxykinase (ATP): TH3_00565.
  D-Ribose 5-phosphate <=> 5-Phospho-alpha-D-ribose 1-diphosphate. ATP + D-Ribose 5-phosphate <=> AMP + 5-Phospho-alpha-D-ribose 1-diphosphate (R01049, EC 2.7.6.1). Catalysed by ribose-phosphate pyrophosphokinase: TH3_16535.
  (Z)-But-2-ene-1,2,3-tricarboxylate <=> (2S,3R)-3-Hydroxybutane-1,2,3-tricarboxylate. (2S,3R)-3-Hydroxybutane-1,2,3-tricarboxylate <=> (Z)-But-2-ene-1,2,3-tricarboxylate + H2O (R04425, EC 4.2.1.99). Catalysed by aconitate hydratase A / 2-methylisocitrate dehydratase: TH3_17195.
  (S)-Malate <=> Acetyl-CoA + Glyoxylate. (S)-Malate + CoA <=> Acetyl-CoA + H2O + Glyoxylate (R00472, EC 2.3.3.9). Catalysed by malate synthase: TH3_01125.
  Pyruvate => Acetyl-CoA. Pyruvate + CoA + NAD+ <=> Acetyl-CoA + CO2 + NADH + H+ (R00209, EC 1.2.1.104). Catalysed by pyruvate dehydrogenase E1 component subunit alpha: TH3_10325; pyruvate dehydrogenase E1 component subunit beta: TH3_10320; pyruvate dehydrogenase E1 component: TH3_18165; dihydrolipoyl dehydrogenase: TH3_01280, TH3_10310; pyruvate dehydrogenase E2 component (dihydrolipoyllysine-residue acetyltransferase): TH3_10315.
  Butanoyl-CoA => Crotonoyl-CoA. Butanoyl-CoA + FAD <=> FADH2 + Crotonoyl-CoA (R01175, EC 1.3.8.1). Catalysed by butyryl-CoA dehydrogenase: TH3_18520.
  (S)-3-Hydroxybutanoyl-CoA <=> Acetoacetyl-CoA. (S)-3-Hydroxybutanoyl-CoA + NADP+ <=> Acetoacetyl-CoA + NADPH + H+ (R01976, EC 1.1.1.157). Catalysed by 3-hydroxybutyryl-CoA dehydrogenase: TH3_17670.
  2-Oxoglutarate => Succinyl-CoA. 2-Oxoglutarate + CoA + NAD+ <=> Succinyl-CoA + CO2 + NADH + H+ (R08549, EC 1.2.1.105). Catalysed by 2-oxoglutarate dehydrogenase E1 component: sucA; dihydrolipoyl dehydrogenase: TH3_01280, TH3_10310; 2-oxoglutarate dehydrogenase E2 component (dihydrolipoamide succinyltransferase): TH3_01285.
  alpha-D-Glucose 6-phosphate <=> beta-D-Fructose 6-phosphate (R02740, EC 5.3.1.9). Catalysed by glucose-6-phosphate isomerase: TH3_10770.
  L-Serine => Ammonia + Pyruvate. L-Serine <=> Pyruvate + Ammonia (R00220, EC 4.3.1.17, 4.3.1.19). Catalysed by L-serine dehydratase: TH3_01840, TH3_10830; threonine dehydratase: eutB (TH3_02600), TH3_08355, TH3_08585, TH3_10135.
  Formate => CO2. Formate + NAD+ <=> H+ + CO2 + NADH (R00519, EC 1.17.1.9). Catalysed by formate dehydrogenase major subunit: TH3_13750; formate dehydrogenase iron-sulfur subunit: TH3_13755; formate dehydrogenase subunit delta: TH3_13745; formate dehydrogenase subunit gamma: TH3_13760.
  D-Gluconic acid => 6-Phospho-D-gluconate. ATP + D-Gluconic acid <=> ADP + 6-Phospho-D-gluconate (R01737, EC 2.7.1.12). Catalysed by gluconokinase: TH3_03410.
  Formaldehyde => Formate. S-Formylglutathione + H2O <=> Formate + Glutathione (R00527, EC 3.1.2.12). Catalysed by S-formylglutathione hydrolase: TH3_18210.
  Formaldehyde => Formate. Formaldehyde + NAD+ + H2O <=> Formate + NADH + H+ (R00604, EC 1.2.1.46). Catalysed by glutathione-independent formaldehyde dehydrogenase: TH3_12995.
  Formaldehyde => Formate. S-(Hydroxymethyl)glutathione + NAD+ <=> S-Formylglutathione + NADH + H+ (R06983, EC 1.1.1.284). Catalysed by S-(hydroxymethyl)glutathione dehydrogenase / alcohol dehydrogenase: TH3_18205.

This pathway is Carbon metabolism - Thalassospira xiamenensis.
KEGG pathway txi01200
Class: Pathway map

Carbon metabolism is the most basic aspect of life. This map presents an overall view of central carbon metabolism, where the number of carbons is shown for each compound denoted by a circle, excluding a cofactor (CoA, CoM, THF, or THMPT) that is replaced by an asterisk. The map contains carbon utilization pathways of glycolysis (map00010), pentose phosphate pathway (map00030), and citrate cycle (map00020), and six known carbon fixation pathways (map00710 and map00720) as well as some pathways of methane metabolism (map00680). The six carbon fixation pathways are: (1) reductive pentose phosphate cycle (Calvin cycle) in plants and cyanobacteria that perform oxygenic photosynthesis, (2) reductive citrate cycle in photosynthetic green sulfur bacteria and some chemolithoautotrophs, (3) 3-hydroxypropionate bi-cycle in photosynthetic green nonsulfur bacteria, two variants of 4-hydroxybutyrate pathways in Crenarchaeota called (4) hydroxypropionate-hydroxybutyrate cycle and (5) dicarboxylate-hydroxybutyrate cycle, and (6) reductive acetyl-CoA pathway in methanogenic bacteria.

## Modules complete in this genome
  Serine biosynthesis, glycerate-3P => serine (M00020)
  Cysteine biosynthesis, serine => cysteine (M00021)
  Citrate cycle, first carbon oxidation, oxaloacetate => 2-oxoglutarate (M00010)
  Citrate cycle, second carbon oxidation, 2-oxoglutarate => oxaloacetate (M00011)
  Glycolysis, core module involving three-carbon compounds (M00002)
  PRPP biosynthesis, ribose-5P => PRPP (M00005)
  Glycolysis (Embden-Meyerhof pathway), glucose => pyruvate (M00001)
  Pentose phosphate pathway, non-oxidative phase, fructose-6P => ribose-5P (M00007)
  Entner-Doudoroff pathway, glucose-6P => glyceraldehyde-3P + pyruvate (M00008)
  Citrate cycle (TCA cycle, Krebs cycle) (M00009)
  Propanoyl-CoA metabolism, propanoyl-CoA => succinyl-CoA (M00741)
  Glycine cleavage system (M00621)
  Phosphate acetyltransferase-acetate kinase pathway, acetyl-CoA => acetate (M00579)
  Pyruvate oxidation, pyruvate => acetyl-CoA (M00307)
  CAM (Crassulacean acid metabolism), light (M00169)
